One subsystem of Lactobacillus paracasei subsp. paracasei CNCM I-4648 (Tjmoutinho/Lactobacillus), a genome-scale metabolic model of Lacticaseibacillus paracasei subsp. paracasei: 3 reactions and 4 genes.
The model file names no subsystems; reactions are grouped by the subsystem or pathway that their identifiers have in BiGG, VMH, KEGG or MetaCyc, so a group may be only a fragment of its pathway.

1. (R)-Acetoin racemase, EC 5.1.2.4
   ACTN <-> (S)-Acetoin  (cytosol)
   Genes: 1256215_._3_._peg_._135 or 1256215_._3_._peg_._136

2. rxn02527, EC 1.1.1.-
   NADH + H+ + Butanal <-> NAD + n-Butanol  (cytosol)
   Genes: 1256215_._3_._peg_._704

3. Acetoacetate:CoA ligase (AMP-forming), EC 6.2.1.16
   ATP + CoA + Acetoacetate -> PPi + AMP + H+ + Acetoacetyl-CoA  (cytosol)
   Genes: 1256215_._3_._peg_._652

Subsystem: Butanoate metabolism